Oxidative phosphorylation in Homo sapiens
Subsystem of blankName (saracardoso/Metabolic_Models), a genome-scale metabolic model of Homo sapiens. It holds 10 reactions and 100 genes.

1. MAR03975, EC 3.6.1.1
   H2O + PPi → H+ + 2 Pi  (endoplasmic reticulum)
   Genes: LHPP or PPA2 or PRUNE1 or PPA1
   Evidence: PMID 10542310, 16300924

2. MAR03977, EC 3.6.1.1
   H2O + PPi → H+ + 2 Pi  (cytosol)
   Genes: LHPP or PPA2 or PRUNE1 or PPA1
   Evidence: PMID 10542310, 16300924

3. MAR03979, EC 3.6.1.1
   H2O + PPi → H+ + 2 Pi  (peroxisome)
   Genes: LHPP or PPA2 or PRUNE1 or PPA1
   Evidence: PMID 10542310, 16300924 Closed in the default model.

4. MAR06911, EC 1.5.5.1
   FADH2 + ubiquinone ⇌ FAD + ubiquinol  (mitochondria)
   Genes: ETFB or ETFA or SDHC or ETFDH

5. MAR06912, EC 3.6.1.1
   H2O + PPi → H+ + 2 Pi  (mitochondria)
   Genes: LHPP or PPA2 or PRUNE1 or PPA1
   Evidence: PMID 10542310, 16300924

6. MAR06916, EC 3.6.1.3, 3.6.1.5, 3.6.3.1, 3.6.3.10, 3.6.3.14, 3.6.3.8, 3.6.3.9, 3.6.4.3, 3.6.4.4, 3.6.4.6, 3.6.4.12, 3.6.4.13
   ADP [mitochondria] + Pi [mitochondria] + 3 H+ [inner mitochondria] → ATP [mitochondria] + 2 H+ [mitochondria] + H2O [mitochondria]
   Genes: ATP5F1D and ATP5F1B and ATP5PB and ATP5F1E and ATP5MC2 and ATP5F1A and ATP5MC3 and ATP5PF and ATP5MJ and ATP5MC1 and ATP5F1C and ATP5MG and ATP5PD and ATP5ME and ATP5MK and MT-ATP6 and MT-ATP8 and ATP5MF and ATP5PO
   Evidence: PMID 2687158

7. MAR06921, EC 1.6.5.3
   5 H+ [mitochondria] + NADH [mitochondria] + ubiquinone [mitochondria] → NAD+ [mitochondria] + ubiquinol [mitochondria] + 4 H+ [inner mitochondria]
   Genes: NDUFAB1 and NDUFS1 and NDUFB4 and NDUFB2 and NDUFB7 and NDUFC1 and NDUFS8 and NDUFS7 and NDUFB3 and NDUFA8 and NDUFA1 and NDUFA5 and NDUFA10 and NDUFA2 and NDUFB5 and NDUFA9 and NDUFB10 and NDUFS6 and NDUFB11 and NDUFB9 and NDUFC2 and NDUFS2 and NDUFV3 and NDUFS4 and NDUFB6 and NDUFB8 and NDUFV1 and NDUFS5 and NDUFA3 and NDUFA11 and NDUFV2 and NDUFB1 and NDUFA12 and NDUFA6 and NDUFA13 and COXFA4 and MT-ND6 and MT-ND2 and MT-ND5 and MT-ND3 and MT-ND4 and MT-ND1 and MT-ND4L and NDUFS3
   Evidence: PMID 8443209

8. MAR06914, EC 1.9.3.1
   4 ferrocytochrome C [mitochondria] + 8 H+ [mitochondria] + O2 [mitochondria] → 4 ferricytochrome C [mitochondria] + 2 H2O [mitochondria] + 4 H+ [inner mitochondria]
   Genes: COX6A1 and COX7A2 and COX6B1 and COX7C and COX4I2 and COX4I1 and COX7B and COX5B and COX6A2 and COX6B2 and COX7A1 and COX6C and COX7B2 and COX8A and COX5A and COX8C and MT-CO2 and MT-CO1 and MT-CO3
   Evidence: PMID 3030416

9. MAR06918, EC 1.10.2.2
   2 ferricytochrome C [mitochondria] + 2 H+ [mitochondria] + ubiquinol [mitochondria] → 2 ferrocytochrome C [mitochondria] + ubiquinone [mitochondria] + 4 H+ [inner mitochondria]
   Genes: UQCRC1 and UQCR11 and UQCRC2 and UQCRB and UQCRQ and UQCRFS1 and UQCRH and CYC1 and UQCR10 and MT-CYB
   Evidence: PMID 459885

10. CYOOm3i (MAR13081)
   4 ferrocytochrome C [mitochondria] + 7.92 H+ [mitochondria] + O2 [mitochondria] → 4 ferricytochrome C [mitochondria] + 1.96 H2O [mitochondria] + 0.02 O2- [mitochondria] + 4 H+ [inner mitochondria]
   Genes: COX6A1 and COX7A2 and COX6B1 and COX7C and COX4I2 and COX4I1 and COX7B and COX5B and COX6A2 and COX6B2 and COX7A1 and COX6C and COX7B2 and COX8A and COX5A and COX8C and MT-CO2 and MT-CO1 and MT-CO3 Closed in the default model.

Genes: LHPP, PPA2, PRUNE1, PPA1, ETFB, ETFA, SDHC, ETFDH, COX6A1, COX7A2, COX6B1, COX7C, COX4I2, COX4I1, COX7B, COX5B, COX6A2, COX6B2, COX7A1, COX6C, COX7B2, COX8A, COX5A, COX8C, MT-CO2, MT-CO1, MT-CO3, ATP5F1D, ATP5F1B, ATP5PB, ATP5F1E, ATP5MC2, ATP5F1A, ATP5MC3, ATP5PF, ATP5MJ, ATP5MC1, ATP5F1C, ATP5MG, ATP5PD, ATP5ME, ATP5MK, MT-ATP6, MT-ATP8, ATP5MF, ATP5PO, UQCRC1, UQCR11, UQCRC2, UQCRB, UQCRQ, UQCRFS1, UQCRH, CYC1, UQCR10, MT-CYB, NDUFAB1, NDUFS1, NDUFB4, NDUFB2, NDUFB7, NDUFC1, NDUFS8, NDUFS7, NDUFB3, NDUFA8, NDUFA1, NDUFA5, NDUFA10, NDUFA2, NDUFB5, NDUFA9, NDUFB10, NDUFS6, NDUFB11, NDUFB9, NDUFC2, NDUFS2, NDUFV3, NDUFS4, NDUFB6, NDUFB8, NDUFV1, NDUFS5, NDUFA3, NDUFA11, NDUFV2, NDUFB1, NDUFA12, NDUFA6, NDUFA13, COXFA4, MT-ND6, MT-ND2, MT-ND5, MT-ND3, MT-ND4, MT-ND1, MT-ND4L, NDUFS3